Model Exported from COBRA Toolbox (LucianaMartins26/DielModels): Proton transporter
Organism: Arabidopsis thaliana
3 reactions.

1. TCM21
   H+_c [unknownCompartment3] ⇌ H+_m [unknownCompartment5]

2. TCP22
   H+_c [unknownCompartment3] ⇌ H+_p [unknownCompartment6]

3. TCX18
   H+_c [unknownCompartment3] ⇌ H+_x [unknownCompartment8]